A KEGG organism pathway
Organism: Mesorhizobium sp. NBSH29
Derived from the reference map by orthology, which does not show that the pathway is active here.
Only part of this genome's gene assignments is listed here.

[Reactions]
  D-Xylulose <=> D-Xylulose 5-phosphate. ATP + D-Xylulose <=> ADP + D-Xylulose 5-phosphate (R01639, EC 2.7.1.17). Catalysed by xylulokinase: xylB (GA830_01495).

The pathway described above: Pentose and glucuronate interconversions - Mesorhizobium sp. NBSH29
KEGG pathway mesn00040
Class: Metabolism > Carbohydrate metabolism
